AGORA2 Clostridium botulinum F str 230613: Exchange/demand reaction
Organism: Clostridium botulinum F str 230613
202 reactions and 127 genes.

- ATP + H2O => ADP + H+ + phosphate in the cytosol. Demand for ATP, Cytosolic, no gene assigned. MetaNetX MNXR892.
- => DNA replication in the cytosol. DNA replication, encoded by (g.3249.peg.2962) and (g.3249.peg.1025) and (g.3249.peg.1065 or g.3249.peg.2754) and (g.3249.peg.454) and (g.3249.peg.2178) and (g.3249.peg.1899) and (g.3249.peg.3373) and (g.3249.peg.1718 or g.3249.peg.1944 or g.3249.peg.1421 or g.3249.peg.2833) and (g.3249.peg.688 or g.3249.peg.2132 or g.3249.peg.2615) and (g.3249.peg.2073 or g.3249.peg.2101 or g.3249.peg.2257 or g.3249.peg.2815) and (g.3249.peg.1001) and (g.3249.peg.3866) and (g.3249.peg.3310 or g.3249.peg.2668 or g.3249.peg.3531) and (g.3249.peg.2039) and (g.3249.peg.2223 or g.3249.peg.2838) and (g.3249.peg.3523) and (g.3249.peg.1036) and (g.3249.peg.179) and (g.3249.peg.3942) and (g.3249.peg.2822 or g.3249.peg.2631 or g.3249.peg.2528).
- => Protein biosynthesis in the cytosol. Protein biosynthesis, encoded by (g.3249.peg.3420) and (g.3249.peg.3197) and (g.3249.peg.3258) and (g.3249.peg.3490) and (g.3249.peg.2402) and (g.3249.peg.3597) and (g.3249.peg.3133) and (g.3249.peg.34) and (g.3249.peg.2659) and (g.3249.peg.18 or g.3249.peg.2976) and (g.3249.peg.3826) and (g.3249.peg.519) and (g.3249.peg.2530) and (g.3249.peg.1712) and (g.3249.peg.1816) and (g.3249.peg.2464) and (g.3249.peg.3034) and (g.3249.peg.3952) and (g.3249.peg.993) and (g.3249.peg.1042) and (g.3249.peg.2995) and (g.3249.peg.2844) and (g.3249.peg.3182) and (g.3249.peg.3363) and (g.3249.peg.3087) and (g.3249.peg.3712 or g.3249.peg.2302) and (g.3249.peg.1294) and (g.3249.peg.3108) and (g.3249.peg.1084) and (g.3249.peg.2214) and (g.3249.peg.858) and (g.3249.peg.3146) and (g.3249.peg.3393) and (g.3249.peg.3328) and (g.3249.peg.1371 or g.3249.peg.1476) and (g.3249.peg.1789) and (g.3249.peg.3123) and (g.3249.peg.2680) and (g.3249.peg.2453) and (g.3249.peg.3580) and (g.3249.peg.3584) and (g.3249.peg.3139) and (g.3249.peg.3060) and (g.3249.peg.3798) and (g.3249.peg.3965) and (g.3249.peg.1148) and (g.3249.peg.3451) and (g.3249.peg.3644) and (g.3249.peg.2629) and (g.3249.peg.3397) and (g.3249.peg.3292) and (g.3249.peg.3097) and (g.3249.peg.2054) and (g.3249.peg.3940) and (g.3249.peg.3261 or g.3249.peg.162) and (g.3249.peg.3057) and (g.3249.peg.3713) and (g.3249.peg.2562) and (g.3249.peg.3105) and (g.3249.peg.2421) and (g.3249.peg.3120) and (g.3249.peg.3604) and (g.3249.peg.3750) and (g.3249.peg.3022) and (g.3249.peg.3030) and (g.3249.peg.2565) and (g.3249.peg.3649) and (g.3249.peg.3271) and (g.3249.peg.3732) and (g.3249.peg.2734) and (g.3249.peg.859 or g.3249.peg.2071) and (g.3249.peg.3615) and (g.3249.peg.3465).
- => RNA transcription in the cytosol. RNA transcription, encoded by (g.3249.peg.669) and (g.3249.peg.1422) and (g.3249.peg.3657) and (g.3249.peg.3437 or g.3249.peg.2047) and (g.3249.peg.1637) and (g.3249.peg.3547) and (g.3249.peg.1677) and (g.3249.peg.2991 or g.3249.peg.2748 or g.3249.peg.1612) and (g.3249.peg.3716) and (g.3249.peg.1359) and (g.3249.peg.3585) and (g.3249.peg.276).
Boundary reactions, cytosol, leaves the system: 5-deoxyribose; 5-Methylthio-D-ribose; glycolaldehyde; Hydroquinone; Sodium; Biotin; 5-Deoxyadenosine; L-homocysteine; teichuronic acid (GlcA + GalNac, 45 repeating unit).
Boundary reactions, cytosol, both ways: 4,5-dihydroxy-2,3-pentanedione; Produced biomass; Peptidoglycan polymer (n-1 subunits); Reduced glutathione; Sulfur.
Boundary reactions, extracellular space, both ways: 1,5-Diaminopentane; meso-2,6-Diaminoheptanedioate; 2-Dehydro-3-deoxy-D-gluconate; 2-Demethylmenaquinone 8; 3-Dehydrochenodeoxycholate; 3-Dehydrocholate; 4-Aminobenzoate; 4-Amino-5-hydroxymethyl-2-methylpyrimidine; 4-hydroxyphenylacetate; 5-Aminopentanoate; 5-Fluorouracil; 7-Aminoclonazepam; L-cysteate(1-); Acetate; Acetaldehyde; N-acetyl-D-glucosamine; Adenine; Adenosine; Adenosylcobalamin; L-alanine; L-alanyl-L-aspartate; L-alanyl-L-glutamine; L-alanyl-L-glutamate; L-alanylglycine; L-alanyl-L-histidine; L-alanyl-L-leucine; L-alanyl-L-threonine; Allantoin; 7-Amino Nitrozepam; Arbutin; L-arginine; Arsenobetaine; L-asparagine; arsenite; arsenate; L-aspartate; Biotin; Butyrate; butanesulfonate; calcium(2+); Cob(I)alamin; Cob(II)alamin; Cadmium; cellobiose; L-cysteinylglycine; Chloramphenicol; Choline; Citrate; Chloride; Carbon dioxide; Co2+; chromate; cytosine; Cu2+; L-cysteine; Cytidine; Clonazepam; 2-deoxyadenosine; Deoxycytidine; Gemcitabine; 2,2-Difluorodeoxyuridine; Deoxyguanosine; 5,6-Dihydro-5-fluorouracil; Deoxyinosine; 2-deoxy-D-ribose; Deoxyuridine; ethanesulfonate; Ethanol; 5-Fluorocytosine; Fe2+; Fe3+; Folate; Formate; D-Fructose; Fumarate; D-Galactose; galactitol; D-Glucosamine; glycolaldehyde; D-glucose; L-glutamine; L-glutamate; Glycine; Glycyl-L-asparagine; Glycyl-L-aspartate; glycine betaine; Glycerol; Glycerol 3-phosphate; Gly-Cys; Glycyl-L-glutamine; Glycyl-L-glutamate; Glycylleucine; Glycyl-L-methionine; Glycylphenylalanine; Glycylproline; Glycyl-L-tyrosine; Guanine; proton; Hydrogen; Water; Hydrogen sulfide; hexanesulfonate; Hg2+; L-histidine; Hypoxanthine; Isochenodeoxycholate; L-isoleucine; indole-3-acetate; Indole-3-propionate; Indolelactate; Inosine; Isethionic acid; Isocaproate; Isocholate; potassium; D-lactate; L-lactate; L-leucine; L-lysine; Maltose; D-Mannose; D-Methionine; L-methionine; L-methionyl-L-alanine; L-Methionine Sulfoxide; magnesium; Mn2+; D-Mannitol; 3-(n-Morpholino)Propanesulfonic Acid; Menaquinone 7; Menaquinone 8; methanesulfonate; Sodium; Nicotinate; Nitrosochloramphenicol; Ammonium; Nitrite; Nitrate; Nitrazepam, Benzalin, Neozepam; O2; octadecanoate (n-C18:0); Ornithine; phenylacetate; Lead; p-Cresol; L-phenylalanine; hydrogenphosphate; (R)-Pantothenate; Phenylpropanoate; L-proline.
Boundary reactions, extracellular space, both ways: Putrescine; Pyridoxamine; Pyridoxal; Pyridoxine; (R)-3-(4-Hydroxyphenyl)propionate; D-ribose; Riboflavin; Salicin; D-glucitol; L-serine; Siroheme; sulfate; Spermidine; starch, structure 1 (1,6-{7[1,4-Glc], 4[1,4-Glc]}); starch, structure 2 (1,6-{2[1,4-Glc], [1,4-Glc]}); Succinate; Sucrose; sulfoacetate; Taurine; Thiamin; L-threonine; Thymidine; trimethylamine; Trehalose; L-tryptophan; Tryptamine; L-tyrosine; uracil; Urea; Uridine; L-valine; Xanthine; aldehydo-D-xylose; Zinc.

Genes: g.3249.peg.2962, g.3249.peg.1025, g.3249.peg.1065, g.3249.peg.2754, g.3249.peg.454, g.3249.peg.2178, g.3249.peg.1899, g.3249.peg.3373, g.3249.peg.1718, g.3249.peg.1944, g.3249.peg.1421, g.3249.peg.2833, g.3249.peg.688, g.3249.peg.2132, g.3249.peg.2615, g.3249.peg.2073, g.3249.peg.2101, g.3249.peg.2257, g.3249.peg.2815, g.3249.peg.1001, g.3249.peg.3866, g.3249.peg.3310, g.3249.peg.2668, g.3249.peg.3531, g.3249.peg.2039, g.3249.peg.2223, g.3249.peg.2838, g.3249.peg.3523, g.3249.peg.1036, g.3249.peg.179, g.3249.peg.3942, g.3249.peg.2822, g.3249.peg.2631, g.3249.peg.2528, g.3249.peg.3420, g.3249.peg.3197, g.3249.peg.3258, g.3249.peg.3490, g.3249.peg.2402, g.3249.peg.3597, g.3249.peg.3133, g.3249.peg.34, g.3249.peg.2659, g.3249.peg.18, g.3249.peg.2976, g.3249.peg.3826, g.3249.peg.519, g.3249.peg.2530, g.3249.peg.1712, g.3249.peg.1816, g.3249.peg.2464, g.3249.peg.3034, g.3249.peg.3952, g.3249.peg.993, g.3249.peg.1042, g.3249.peg.2995, g.3249.peg.2844, g.3249.peg.3182, g.3249.peg.3363, g.3249.peg.3087, g.3249.peg.3712, g.3249.peg.2302, g.3249.peg.1294, g.3249.peg.3108, g.3249.peg.1084, g.3249.peg.2214, g.3249.peg.858, g.3249.peg.3146, g.3249.peg.3393, g.3249.peg.3328, g.3249.peg.1371, g.3249.peg.1476, g.3249.peg.1789, g.3249.peg.3123, g.3249.peg.2680, g.3249.peg.2453, g.3249.peg.3580, g.3249.peg.3584, g.3249.peg.3139, g.3249.peg.3060, g.3249.peg.3798, g.3249.peg.3965, g.3249.peg.1148, g.3249.peg.3451, g.3249.peg.3644, g.3249.peg.2629, g.3249.peg.3397, g.3249.peg.3292, g.3249.peg.3097, g.3249.peg.2054, g.3249.peg.3940, g.3249.peg.3261, g.3249.peg.162, g.3249.peg.3057, g.3249.peg.3713, g.3249.peg.2562, g.3249.peg.3105, g.3249.peg.2421, g.3249.peg.3120, g.3249.peg.3604, g.3249.peg.3750, g.3249.peg.3022, g.3249.peg.3030, g.3249.peg.2565, g.3249.peg.3649, g.3249.peg.3271, g.3249.peg.3732, g.3249.peg.2734, g.3249.peg.859, g.3249.peg.2071, g.3249.peg.3615, g.3249.peg.3465, g.3249.peg.669, g.3249.peg.1422, g.3249.peg.3657, g.3249.peg.3437, g.3249.peg.2047, g.3249.peg.1637, g.3249.peg.3547, g.3249.peg.1677, g.3249.peg.2991, g.3249.peg.2748, g.3249.peg.1612, g.3249.peg.3716, g.3249.peg.1359, g.3249.peg.3585, g.3249.peg.276